Glutamate metabolism in an organism or community that the file does not name
Subsystem of E. coli iJR904 (bioasp/meneco-pp), a genome-scale metabolic model of an organism or community that the file does not name. It holds 5 reactions.
The model file names no subsystems; reactions are grouped by the subsystem or pathway that their identifiers have in BiGG, VMH, KEGG or MetaCyc, so a group may be only a fragment of its pathway.

- gln-L + H2O => Ammonium + glu-L in the periplasm. Glutaminase (EC 1.4.1.13, 1.4.7.1, 3.5.1.2), no gene assigned.
- ATP C10H12N5O13P3 + glu-L + Ammonium => ADP C10H12N5O10P2 + H+ + Phosphate + gln-L in the cytosol. Glutamine synthetase (EC 6.3.1.2), no gene assigned.
- gln-L + H2O => glu-L + Ammonium in the cytosol. Glutaminase (EC 1.4.1.13, 1.4.7.1, 3.5.1.2), no gene assigned.
- glu-L + H+ => CO2 + 4-Aminobutanoate in the cytosol. Glutamate Decarboxylase (EC 4.1.1.15), no gene assigned.
- 2-Oxoglutarate + gln-L + H+ + Nicotinamide adenine dinucleotide phosphate - reduced => Nicotinamide adenine dinucleotide phosphate + 2 glu-L in the cytosol. Glutamate synthase (NADPH) (EC 1.4.1.13), no gene assigned.